376_genome (pavan-kumar-s/community_modelling): L-threonine biosynthesis
Organism: an organism or community that the file does not name
3 reactions and 1 gene.

reaction | equation | compartment | EC | gene rule | PMID
rxn01300_c0: ATP:L-homoserine O-phosphotransferase | ATP + L-Homoserine → H+ + ADP + O-Phospho-L-homoserine | cytosol | 2.7.1.39 | - | -
rxn01069_c0: O-phospho-L-homoserine phosphate-lyase (adding water;L-threonine-forming) | H2O + O-Phospho-L-homoserine ⇌ Phosphate + L-Threonine | cytosol | 4.2.3.1 | NODE_1_1510208_1511500 | -
rxn03446_c0: O-Phospho-4-hydroxy-L-threonine phospho-lyase (adding water) | H2O + 4-(Phosphonooxy)-threonine ⇌ Phosphate + 4-Hydroxy-L-threonine | cytosol | 4.2.3.1 | NODE_1_1510208_1511500 | -